One subsystem of AGORA2 Campylobacter coli 1909, a genome-scale metabolic model of Campylobacter coli 1909, version 2.01: 7 reactions and 5 genes.

reaction | equation | compartment | EC | gene rule | PMID
(5-L-Glutamyl)-L-amino-acid 5-glutamyltransferase (cyclizing) | L-gamma-Glutamyl-L-amino acid <=> 5-oxoprolinate + L-2-Amino acid | cytosol | - | FOC43_RS02485 | -
Alanyl Aminopeptidase (Cys-Gly) | L-cysteinylglycine + H2O => L-cysteine + Glycine | cytosol | 3.4.11.1, 3.4.11.2, 3.4.11.23, 3.4.13.-, 3.4.13.18 | CCO55_RS08880 or CCO55_RS00210 or CCO55_RS00285 | -
Gamma-Glutamylcysteine Synthetase | ATP + L-cysteine + L-glutamate => ADP + gamma-L-Glutamyl-L-cysteine + H+ + phosphate | cytosol | 6.3.2.2 | - | -
Glutathione Synthetase | ATP + gamma-L-Glutamyl-L-cysteine + Glycine => ADP + Reduced glutathione + H+ + phosphate | cytosol | 6.3.2.3 | - | -
(5-L-Glutamyl)-L-Amino-Acid 5-Glutamyltransferase (Cyclizing) | gamma-L-Glutamyl-L-cysteine => 5-oxoprolinate + L-cysteine | cytosol | 2.3.2.4 | FOC43_RS02485 | -
Gamma-glutamyltransferase | L-cysteinylglycine + L-glutamate => Reduced glutathione + H2O | cytosol | 2.3.2.2 | - | -
trypanothione:hydroperoxide oxidoreductase | N1,N8-Bis(glutathionyl)spermidine + Hydroperoxide <=> H2O + ROH + Trypanothione disulfide | cytosol | - | WP_002816809.1 | -

Genes: FOC43_RS02485, CCO55_RS08880, CCO55_RS00210, CCO55_RS00285, WP_002816809.1

Subsystem: Glutathione metabolism